# Fatty acid metabolism - Cutibacterium acnes 266
KEGG pathway paw01212
Organism: Cutibacterium acnes 266 (Prokaryotes > Bacteria > Actinomycetota > Cutibacterium)
Projected from a reference pathway through KEGG orthologs, so not all of it need apply to this organism.
Class: Pathway map

[Fatty acid biosynthesis, initiation (module M00082, partly present)]
1. Acetyl-CoA => Malonyl-CoA. ATP + Acetyl-CoA + HCO3- <=> ADP + Orthophosphate + Malonyl-CoA (R00742, EC 6.4.1.2). Catalysed by acetyl-CoA/propionyl-CoA/long-chain acyl-CoA carboxylase, biotin carboxylase, biotin carboxyl carrier protein: bccA (PAZ_c17910).
2. Malonyl-CoA => Malonyl-[acyl-carrier protein]. Malonyl-CoA + Acyl-carrier protein <=> CoA + Malonyl-[acyl-carrier protein] (R01626, EC 2.3.1.39). Catalysed by [acyl-carrier-protein] S-malonyltransferase: fabD (PAZ_c10260).
3. From the substrate of step 1: Acetyl-CoA => Acetyl-[acyl-carrier protein]. Reaction R01624. No gene is listed for this step.
4. Acetyl-[acyl-carrier protein] + Malonyl-[acyl-carrier protein] => Acetoacetyl-[acp]. Acetyl-[acyl-carrier protein] + Malonyl-[acyl-carrier protein] <=> Acetoacetyl-[acp] + CO2 + Acyl-carrier protein (R04355, EC 2.3.1.179). Catalysed by 3-oxoacyl-[acyl-carrier-protein] synthase II: kasA (PAZ_c10230).
- Alternative to steps 3-4: Acetyl-CoA + Malonyl-[acyl-carrier protein] => Acetoacetyl-[acp]. Acetyl-CoA + Malonyl-[acyl-carrier protein] <=> Acetoacetyl-[acp] + CoA + CO2 (R10707, EC 2.3.1.180). Catalysed by 3-oxoacyl-[acyl-carrier-protein] synthase III: fabH (PAZ_c10250).

[Further reactions]
- Acetoacetyl-[acp] => (3R)-3-Hydroxybutanoyl-[acyl-carrier protein]. (3R)-3-Hydroxybutanoyl-[acyl-carrier protein] + NADP+ <=> Acetoacetyl-[acp] + NADPH + H+ (R04533, EC 1.1.1.100). Catalysed by 3-oxoacyl-[acyl-carrier protein] reductase: ucpA (PAZ_c18920).
- Butyryl-[acp] + Malonyl-[acyl-carrier protein] => 3-Oxohexanoyl-[acp]. Butyryl-[acp] + Malonyl-[acyl-carrier protein] <=> 3-Oxohexanoyl-[acp] + CO2 + Acyl-carrier protein (R04952, EC 2.3.1.179). Catalysed by 3-oxoacyl-[acyl-carrier-protein] synthase II: kasA.
- 3-Oxohexanoyl-[acp] => (3R)-3-Hydroxyhexanoyl-[acyl-carrier protein]. (3R)-3-Hydroxyhexanoyl-[acyl-carrier protein] + NADP+ <=> 3-Oxohexanoyl-[acp] + NADPH + H+ (R04953, EC 1.1.1.100). Catalysed by 3-oxoacyl-[acyl-carrier protein] reductase: ucpA.
- Hexanoyl-[acp] + Malonyl-[acyl-carrier protein] => 3-Oxooctanoyl-[acp]. Hexanoyl-[acp] + Malonyl-[acyl-carrier protein] <=> 3-Oxooctanoyl-[acp] + CO2 + Acyl-carrier protein (R04957, EC 2.3.1.179). Catalysed by 3-oxoacyl-[acyl-carrier-protein] synthase II: kasA.
- 3-Oxooctanoyl-[acp] => (3R)-3-Hydroxyoctanoyl-[acyl-carrier protein]. (3R)-3-Hydroxyoctanoyl-[acyl-carrier protein] + NADP+ <=> 3-Oxooctanoyl-[acp] + NADPH + H+ (R04536, EC 1.1.1.100). Catalysed by 3-oxoacyl-[acyl-carrier protein] reductase: ucpA.
- Octanoyl-[acp] + Malonyl-[acyl-carrier protein] => 3-Oxodecanoyl-[acp]. Octanoyl-[acp] + Malonyl-[acyl-carrier protein] <=> 3-Oxodecanoyl-[acp] + CO2 + Acyl-carrier protein (R04960, EC 2.3.1.179). Catalysed by 3-oxoacyl-[acyl-carrier-protein] synthase II: kasA.
- 3-Oxodecanoyl-[acp] => (3R)-3-Hydroxydecanoyl-[acyl-carrier protein]. (3R)-3-Hydroxydecanoyl-[acyl-carrier protein] + NADP+ <=> 3-Oxodecanoyl-[acp] + NADPH (R04534, EC 1.1.1.100). Catalysed by 3-oxoacyl-[acyl-carrier protein] reductase: ucpA.
- Decanoyl-[acp] + Malonyl-[acyl-carrier protein] => 3-Oxododecanoyl-[acp]. Decanoyl-[acp] + Malonyl-[acyl-carrier protein] <=> 3-Oxododecanoyl-[acp] + CO2 + Acyl-carrier protein (R04963, EC 2.3.1.179). Catalysed by 3-oxoacyl-[acyl-carrier-protein] synthase II: kasA.
- 3-Oxododecanoyl-[acp] => (3R)-3-Hydroxydodecanoyl-[acyl-carrier protein]. (3R)-3-Hydroxydodecanoyl-[acyl-carrier protein] + NADP+ <=> 3-Oxododecanoyl-[acp] + NADPH + H+ (R04964, EC 1.1.1.100). Catalysed by 3-oxoacyl-[acyl-carrier protein] reductase: ucpA.
- Dodecanoyl-[acyl-carrier protein] + Malonyl-[acyl-carrier protein] => 3-Oxotetradecanoyl-[acp]. Dodecanoyl-[acyl-carrier protein] + Malonyl-[acyl-carrier protein] <=> 3-Oxotetradecanoyl-[acp] + CO2 + Acyl-carrier protein (R04726, EC 2.3.1.179). Catalysed by 3-oxoacyl-[acyl-carrier-protein] synthase II: kasA.
- 3-Oxotetradecanoyl-[acp] => (3R)-3-Hydroxytetradecanoyl-[acyl-carrier protein]. (3R)-3-Hydroxytetradecanoyl-[acyl-carrier protein] + NADP+ <=> 3-Oxotetradecanoyl-[acp] + NADPH + H+ (R04566, EC 1.1.1.100). Catalysed by 3-oxoacyl-[acyl-carrier protein] reductase: ucpA.
- Tetradecanoyl-[acp] + Malonyl-[acyl-carrier protein] => 3-Oxohexadecanoyl-[acp]. Tetradecanoyl-[acp] + Malonyl-[acyl-carrier protein] <=> 3-Oxohexadecanoyl-[acp] + CO2 + Acyl-carrier protein (R04968, EC 2.3.1.179). Catalysed by 3-oxoacyl-[acyl-carrier-protein] synthase II: kasA.
- 3-Oxohexadecanoyl-[acp] => (3R)-3-Hydroxypalmitoyl-[acyl-carrier protein]. (3R)-3-Hydroxypalmitoyl-[acyl-carrier protein] + NADP+ <=> 3-Oxohexadecanoyl-[acp] + NADPH + H+ (R04543, EC 1.1.1.100). Catalysed by 3-oxoacyl-[acyl-carrier protein] reductase: ucpA.
- Hexadecanoic acid => Palmitoyl-CoA. ATP + Hexadecanoic acid + CoA <=> AMP + Palmitoyl-CoA + Diphosphate (R01280, EC 6.2.1.3). Catalysed by long-chain-fatty-acid---CoA ligase: fadD (PAZ_c16910), PAZ_c23280.
- Hexadecanoyl-[acp] => 3-Oxostearoyl-[acp]. Hexadecanoyl-[acp] + Malonyl-[acyl-carrier protein] <=> 3-Oxostearoyl-[acp] + Acyl-carrier protein + CO2 (R07762, EC 2.3.1.179). Catalysed by 3-oxoacyl-[acyl-carrier-protein] synthase II: kasA.
- 3-Oxostearoyl-[acp] => (3R)-3-Hydroxyoctadecanoyl-[acyl-carrier protein]. 3-Oxostearoyl-[acp] + NADPH + H+ <=> (3R)-3-Hydroxyoctadecanoyl-[acyl-carrier protein] + NADP+ (R07763, EC 1.1.1.100). Catalysed by 3-oxoacyl-[acyl-carrier protein] reductase: ucpA.

[Modules complete in this genome]
- beta-Oxidation, acyl-CoA synthesis (M00086)
